A KEGG organism pathway
Organism: Polynucleobacter sp. SHI8 (Prokaryotes > Bacteria > Betaproteobacteria > Polynucleobacter)
Genes are placed on KEGG's reference pathway by orthology. The organism may not use every step.
Only part of this genome's gene assignments is listed here.

Reactions
- Glycine <=> L-Serine. 5,10-Methylenetetrahydrofolate + Glycine + H2O <=> Tetrahydrofolate + L-Serine (R00945, EC 2.1.2.1). Catalysed by glycine hydroxymethyltransferase: glyA1 (PSHI8_03330).

Name of this pathway: Cyanoamino acid metabolism - Polynucleobacter sp. SHI8
KEGG pathway poln00460
Class: Metabolism > Metabolism of other amino acids
